P1_B11 (Mvgnu/glyclact): Alternate Carbon Metabolism
Organism: an organism or community that the file does not name
125 reactions and 83 genes.
The model file names no subsystems; reactions are grouped by the subsystem or pathway that their identifiers have in BiGG, VMH, KEGG or MetaCyc, so a group may be only a fragment of its pathway.

1. 1,3-propanediol dehydrogenase (13PPDH2)
   3-Hydroxypropanal + H+ + NADPH <=> 1,3-Propanediol + NADP+  (cytosol)
   Genes: MHIAMECG_01287

2. 2-dehydro-D-gluconate reductase (NADH) (2DGLCNRx)
   2-Dehydro-D-gluconate + H+ + NADH => D-Gluconate + NAD+  (cytosol)
   Genes: MHIAMECG_00865
   Rhea 27910, 27911; MetaNetX MNXR94783

3. 5-keto-D-gluconate 5-reductase (5DKGR)
   D-Gluconate + NAD+ <=> 5-Dehydro-D-gluconate + H+ + NADH  (cytosol)
   Genes: MHIAMECG_03617

4. 5-dehydro-D-gluconate reductase (5DGLCNR), EC 1.1.1.69
   5-Dehydro-D-gluconate + H+ + NADPH => D-Gluconate + NADP+  (cytosol)
   Genes: MHIAMECG_01101 or MHIAMECG_03617
   Rhea 23936, 23937; KEGG R01740; MetaNetX MNXR95065

5. L-idonate 5-dehydrogenase (IDOND), EC 1.1.1.264, 1.1.1.366
   5-Dehydro-D-gluconate + H+ + NADH <=> L-Idonate + NAD+  (cytosol)
   Rhea 21172, 21173; KEGG R05683; MetaNetX MNXR100801

6. 2-dehydro-D-gluconate reductase (NADPH) (2DGLCNRy), EC 1.1.1.215
   2-Dehydro-D-gluconate + H+ + NADPH => D-Gluconate + NADP+  (cytosol)
   Genes: MHIAMECG_00865
   Rhea 16653, 16654; KEGG R01739; MetaNetX MNXR94784

7. Arbutin 6-phosphate glucohydrolase (AB6PGH), EC 3.2.1.86
   Arbutin 6-phosphate + H2O => D-Glucose 6-phosphate + Hydroquinone  (cytosol)
   Genes: MHIAMECG_01775 or MHIAMECG_03932
   MetaNetX MNXR95165

8. Fructoselysine phosphate deglycase (FRULYSDG)
   Fructoselysine Phosphate + H2O <=> D-Glucose 6-phosphate + L-Lysine  (cytosol)
   Genes: MHIAMECG_01166
   MetaNetX MNXR99653

9. Phosphoglucomutase (PGMT), EC 5.4.2.2, 5.4.2.5, 5.4.2.8
   D-Glucose 1-phosphate <=> D-Glucose 6-phosphate  (cytosol)
   Genes: MHIAMECG_01706 or MHIAMECG_03413
   KEGG R08639; MetaNetX MNXR102548

10. Acetyl-CoA:acetoacetyl-CoA transferase (ACACCT), EC 2.8.3.8, 2.8.3.9
   Acetoacetate + Acetyl-CoA => Acetoacetyl-CoA + Acetate  (cytosol)
   Genes: MHIAMECG_03950 or MHIAMECG_03951
   Rhea 27806, 27807; KEGG R01359; MetaNetX MNXR95193

11. N-acetylmuramate 6-phosphate hydrolase (ACM6PH), EC 4.2.1.126
   N-acetylmuramate 6-phosphate + H2O => N-Acetyl-D-glucosamine 6-phosphate + D-Lactate  (cytosol)
   Genes: MHIAMECG_04311
   Rhea 26410, 26411; KEGG R08555; MetaNetX MNXR95273

12. N-acetylglucosamine-6-phosphate deacetylase (AGDC), EC 3.5.1.25
   N-Acetyl-D-glucosamine 6-phosphate + H2O => Acetate + D-Glucosamine 6-phosphate  (cytosol)
   Genes: MHIAMECG_00836
   Rhea 22936, 22937; KEGG R02059; MetaNetX MNXR95528

13. Glucosamine-6-phosphate deaminase (G6PDA), EC 3.5.99.6
   D-Glucosamine 6-phosphate + H2O => D-Fructose 6-phosphate + Ammonium  (cytosol)
   Genes: MHIAMECG_00835
   KEGG R00765; MetaNetX MNXR99905

14. D-fructose 6-phosphate phosphatase (F6PP)
   D-Fructose 6-phosphate + H2O => D-Fructose + Phosphate  (cytosol)
   Genes: MHIAMECG_00216 or MHIAMECG_00711 or MHIAMECG_01706 or MHIAMECG_01860
   MetaNetX MNXR99077

15. Hexokinase (D-fructose:ATP) (HEX7), EC 2.7.1.1, 2.7.1.4
   ATP + D-Fructose => ADP + D-Fructose 6-phosphate + H+  (cytosol)
   Genes: MHIAMECG_01790 or MHIAMECG_02049
   KEGG R00867; MetaNetX MNXR100614

16. Mannitol-1-phosphate 5-dehydrogenase (M1PD), EC 1.1.1.17
   D-Mannitol 1-phosphate + NAD+ <=> D-Fructose 6-phosphate + H+ + NADH  (cytosol)
   Genes: MHIAMECG_03702
   Rhea 19661, 19662; KEGG R02703; MetaNetX MNXR101311

17. Mannose-6-phosphate isomerase (MAN6PI), EC 5.3.1.8
   D-Mannose 6-phosphate <=> D-Fructose 6-phosphate  (cytosol)
   Genes: MHIAMECG_00218 or MHIAMECG_00765 or MHIAMECG_01791
   KEGG R01819; MetaNetX MNXR101382

18. Sorbitol-6-phosphate dehydrogenase (SBTPD), EC 1.1.1.140
   NAD+ + D-Sorbitol 6-phosphate <=> D-Fructose 6-phosphate + H+ + NADH  (cytosol)
   Rhea 19837, 19838; KEGG R05607; MetaNetX MNXR104285

19. Xylose isomerase (XYLI2), EC 5.3.1.5
   D-Glucose <=> D-Fructose  (cytosol)
   Genes: MHIAMECG_03219
   Rhea 28546, 28547; KEGG R00307; MetaNetX MNXR105254

20. N-acetylmannosamine 6-phosphate epimerase (AMANAPEr), EC 5.1.3.9
   N-Acetyl-D-mannosamine 6-phosphate <=> N-Acetyl-D-glucosamine 6-phosphate  (cytosol)
   Rhea 25257, 25258; KEGG R02087; MetaNetX MNXR95804

21. Alcohol dehydrogenase (methanol) (ALCD1), EC 1.1.1.244
   Methanol + NAD+ <=> Formaldehyde + H+ + NADH  (cytosol)
   Rhea 19401, 19402; KEGG R00605; MetaNetX MNXR95708

22. Alcohol dehydrogenase (glycerol) (ALCD19), EC 1.1.1.21, 1.1.1.72
   D-Glyceraldehyde + H+ + NADH <=> Glycerol + NAD+  (cytosol)
   Genes: MHIAMECG_02990 or MHIAMECG_03207
   Rhea 30027, 30028; KEGG R01036; MetaNetX MNXR95709

23. Glycerol dehydrogenase (GLYCDx), EC 1.1.1.6
   Glycerol + NAD+ => Dihydroxyacetone + H+ + NADH  (cytosol)
   Genes: MHIAMECG_03019 or MHIAMECG_03381
   Rhea 13769, 13770; KEGG R01034; MetaNetX MNXR100326

24. Glycerol kinase (GLYK), EC 2.7.1.30
   ATP + Glycerol => ADP + Glycerol 3-phosphate + H+  (cytosol)
   Genes: MHIAMECG_01438
   Rhea 21644, 21645; KEGG R00847; MetaNetX MNXR100348

25. Glycerol-3-phosphatase (G3PT), EC 3.1.3.2, 3.1.3.21
   Glycerol 3-phosphate + H2O => Glycerol + Phosphate  (cytosol)
   Genes: MHIAMECG_00197 or MHIAMECG_00216
   KEGG R00841; MetaNetX MNXR99894

26. Alcohol dehydrogenase (butanol) (ALCD4), EC 1.1.1.-
   Butanol + NAD+ <=> Butanal + H+ + NADH  (cytosol)
   Rhea 33199, 33200; KEGG R03544; MetaNetX MNXR95728

27. Aldehyde dehydrogenase (butanal, NAD) (ALDD4)
   Butanal + H2O + NAD+ => Butyrate (n-C4:0) + 2 H+ + NADH  (cytosol)
   Genes: MHIAMECG_01892 or MHIAMECG_02157 or MHIAMECG_03900
   MetaNetX MNXR95755

28. Acetyl-CoA:butyrate-CoA transferase (BUTCT), EC 2.8.3.8
   Acetyl-CoA + Butyrate (n-C4:0) => Acetate + Butanoyl-CoA  (cytosol)
   Genes: MHIAMECG_03950 or MHIAMECG_03951
   MetaNetX MNXR96217

29. Aldehyde dehydrogenase (phenylacetaldehyde, NAD) (ALDD19xr), EC 1.2.1.39, 1.2.1.5
   H2O + NAD+ + Phenylacetaldehyde <=> 2 H+ + NADH + Phenylacetic acid  (cytosol)
   Genes: MHIAMECG_03973
   Rhea 21392, 21393; KEGG R02536; MetaNetX MNXR95743

30. Aldehyde dehydrogenase (propanal, NADP) (ALDD3y)
   H2O + NADP+ + Propanal => 2 H+ + NADPH + Propionate (n-C3:0)  (cytosol)
   Genes: MHIAMECG_01287
   MetaNetX MNXR95754

31. Propionate kinase (PPAKr), EC 2.7.2.15
   ADP + Propanoyl phosphate <=> ATP + Propionate (n-C3:0)  (cytosol)
   Genes: MHIAMECG_00505
   MetaNetX MNXR95897

32. Allantoate amidohydrolase (ALLTAMH), EC 3.5.3.9
   Allantoate + 2 H2O + 2 H+ => CO2 + 2 Ammonium + (-)-Ureidoglycolate  (cytosol)
   Genes: MHIAMECG_01174
   Rhea 32279, 32280; MetaNetX MNXR95768

33. Altronate hydrolase (ALTRH), EC 4.2.1.7
   D-Altronate => 2-Dehydro-3-deoxy-D-gluconate + H2O  (cytosol)
   Genes: MHIAMECG_01730
   Rhea 15957, 15958; KEGG R01540; MetaNetX MNXR138045

34. 2-dehydro-3-deoxygluconokinase (DDGLK), EC 2.7.1.178, 2.7.1.45
   2-Dehydro-3-deoxy-D-gluconate + ATP => 2-Dehydro-3-deoxy-D-gluconate 6-phosphate + ADP + H+  (cytosol)
   Genes: MHIAMECG_03621
   Rhea 14797, 14798; KEGG R01541; MetaNetX MNXR138209

35. N-acetyl-D-mannosamine kinase (AMANK), EC 2.7.1.60
   N-Acetyl-D-mannosamine + ATP => N-Acetyl-D-mannosamine 6-phosphate + ADP + H+  (cytosol)
   Genes: MHIAMECG_03220
   Rhea 25253, 25254; KEGG R02705; MetaNetX MNXR95805

36. L-arabinose isomerase (ARAI), EC 5.3.1.4, 5.3.1.5
   L-Arabinose <=> L-Ribulose  (cytosol)
   Genes: MHIAMECG_00446
   MetaNetX MNXR95922

37. L-ribulokinase (L-ribulose) (RBK_L1), EC 2.7.1.16
   ATP + L-Ribulose => ADP + H+ + L-Ribulose 5-phosphate  (cytosol)
   Genes: MHIAMECG_00445
   Rhea 22072, 22073; KEGG R02439; MetaNetX MNXR103433

38. L-ribulose-phosphate 4-epimerase (RBP4E), EC 5.1.3.4
   L-Ribulose 5-phosphate <=> D-Xylulose 5-phosphate  (cytosol)
   Genes: MHIAMECG_00444
   Rhea 22368, 22369; KEGG R05850; MetaNetX MNXR103434

39. Arginine deiminase (ARGDr), EC 3.5.3.6
   L-Arginine + H2O => L-Citrulline + Ammonium  (cytosol)
   Genes: MHIAMECG_02477
   Rhea 19597, 19598; KEGG R00552; MetaNetX MNXR95941

40. L-ascorbate 6-phosphate lactonase (ASCBPL), EC 3.1.1.-
   L-ascorbate-6-phosphate + H2O => 3-keto-L-gulonate-6-phosphate + H+  (cytosol)
   Rhea 28803, 28804; KEGG R07677; MetaNetX MNXR138067

41. 3-keto-L-gulonate 6-phosphate decarboxylase (KG6PDC), EC 4.1.1.85
   3-keto-L-gulonate-6-phosphate + H+ => CO2 + L-Xylulose 5-phosphate  (cytosol)
   Rhea 14353, 14354; KEGG R07125; MetaNetX MNXR100935

42. L-xylulose 5-phosphate 3-epimerase (X5PL3E), EC 5.-.-.-, 5.1.3.22
   L-Xylulose 5-phosphate => L-Ribulose 5-phosphate  (cytosol)
   Rhea 18497, 18498; KEGG R03244; MetaNetX MNXR105224

43. 6-phospho-beta-glucosidase (BGLA1)
   6-Phospho-beta-D-glucosyl-(1,4)-D-glucose + H2O => D-Glucose 6-phosphate + D-Glucose  (cytosol)
   Genes: MHIAMECG_01775 or MHIAMECG_03932
   MetaNetX MNXR96242

44. 2,4-dihydroxyhept-2-ene-1,7-dioic acid aldolase (DHEDAA), EC 4.1.2.52
   2,4-Dihydroxyhept-2-enedioate => Pyruvate + Succinic semialdehyde  (cytosol)
   KEGG R01647; MetaNetX MNXR138233

45. 2-dehydro-3-deoxy-6-phosphogalactonate aldolase (DDPGALA), EC 4.1.2.21, 4.1.2.55
   2-Dehydro-3-deoxy-D-galactonate 6-phosphate <=> Glyceraldehyde 3-phosphate + Pyruvate  (cytosol)
   Rhea 24464, 24465; KEGG R01064; MetaNetX MNXR97220

46. Tagatose-bisphosphate aldolase (TGBPA), EC 4.1.2.40
   D-Tagatose 1,6-biphosphate <=> Dihydroxyacetone phosphate + Glyceraldehyde 3-phosphate  (cytosol)
   Rhea 22948, 22949; KEGG R01069; MetaNetX MNXR104798

47. Alkaline phosphatase (ALKP), EC 3.1.3.1, 3.1.3.2
   Dihydroxyacetone phosphate + H2O => Dihydroxyacetone + Phosphate  (cytosol)
   Genes: MHIAMECG_01450 or MHIAMECG_01706 or MHIAMECG_03586
   Rhea 51728, 51729; KEGG R01010; MetaNetX MNXR95764

48. Methylisocitrate lyase (MCITL2), EC 4.1.3.30
   Methylisocitrate <=> Pyruvate + Succinate  (cytosol)
   Genes: MHIAMECG_00037
   Rhea 16809, 16810; KEGG R00409; MetaNetX MNXR101415

49. 2,5-diketo-D-gluconate reductase (DKGLCNR1)
   2,5-diketo-D-gluconate + H+ + NADPH => 2-Dehydro-L-gulonate + NADP+  (cytosol)
   Genes: MHIAMECG_03406
   MetaNetX MNXR97489

50. 2-Dehydro-L-gulonate reductase to gluconate (NADH) (2DGULRGx)
   2-Dehydro-L-gulonate + H+ + NADH => D-Gluconate + NAD+  (cytosol)
   Genes: MHIAMECG_00865
   MetaNetX MNXR94785

51. 2-Dehydro-L-gulonate reductase to gluconate (NADPH) (2DGULRGy)
   2-Dehydro-L-gulonate + H+ + NADPH => D-Gluconate + NADP+  (cytosol)
   Genes: MHIAMECG_00865
   MetaNetX MNXR94786

52. 2-dehydro-L-gulonate reductase (NADH) (2DGULRx)
   2-Dehydro-L-gulonate + H+ + NADH => L-Idonate + NAD+  (cytosol)
   Genes: MHIAMECG_00865
   MetaNetX MNXR94787

53. 2-dehydro-L-gulonate reductase (NADPH) (2DGULRy)
   2-Dehydro-L-gulonate + H+ + NADPH => L-Idonate + NADP+  (cytosol)
   Genes: MHIAMECG_00865
   MetaNetX MNXR94788

54. 2,5-diketo-D-gluconate reductase (NADH) (DKGLCNR2x)
   2,5-diketo-D-gluconate + H+ + NADH => 5-Dehydro-D-gluconate + NAD+  (cytosol)
   Genes: MHIAMECG_00865
   Rhea 30103, 30104; MetaNetX MNXR97490

55. 2,5-diketo-D-gluconate reductase (NADPH) (DKGLCNR2y), EC 1.1.1.215
   2,5-diketo-D-gluconate + H+ + NADPH => 5-Dehydro-D-gluconate + NADP+  (cytosol)
   Genes: MHIAMECG_00865
   Rhea 27634, 27635; KEGG R08879; MetaNetX MNXR97491

56. Deoxyribokinase (DRBK), EC 2.7.1.15
   ATP + Deoxyribose => 2-Deoxy-D-ribose 5-phosphate + ADP + H+  (cytosol)
   Genes: MHIAMECG_00747
   KEGG R02750; MetaNetX MNXR97781

57. Deoxyribose-phosphate aldolase (DRPA), EC 4.1.2.4
   2-Deoxy-D-ribose 5-phosphate => Acetaldehyde + Glyceraldehyde 3-phosphate  (cytosol)
   Genes: MHIAMECG_01858
   Rhea 12821, 12822; KEGG R01066; MetaNetX MNXR97787

58. Aldehyde dehydrogenase (acetaldehyde, NAD) (ALDD2x), EC 1.2.1.3, 1.2.1.5
   Acetaldehyde + H2O + NAD+ => Acetate + 2 H+ + NADH  (cytosol)
   Genes: MHIAMECG_00525 or MHIAMECG_01892 or MHIAMECG_02157 or MHIAMECG_03900 or MHIAMECG_03973
   Rhea 25294, 25295; KEGG R00710; MetaNetX MNXR95749

59. Aldehyde dehydrogenase (acetaldehyde, NADP) (ALDD2y), EC 1.2.1.-, 1.2.1.4, 1.2.1.5
   Acetaldehyde + H2O + NADP+ => Acetate + 2 H+ + NADPH  (cytosol)
   Genes: MHIAMECG_01287 or MHIAMECG_02159
   Rhea 25298, 25299; KEGG R00711; MetaNetX MNXR95750

60. Phosphopentomutase 2 (deoxyribose) (PPM2), EC 5.4.2.7
   2-Deoxy-D-ribose 1-phosphate <=> 2-Deoxy-D-ribose 5-phosphate  (cytosol)
   Genes: MHIAMECG_02945
   Rhea 25205, 25206; KEGG R02749; MetaNetX MNXR103116

61. D-fructose 1-phosphate phosphatase (F1PP)
   D-Fructose 1-phosphate + H2O => D-Fructose + Phosphate  (cytosol)
   Genes: MHIAMECG_00216 or MHIAMECG_01706 or MHIAMECG_01860

62. Beta-fructofuranosidase (FFSD), EC 3.2.1.26
   H2O + Sucrose 6-phosphate => D-Fructose + D-Glucose 6-phosphate  (cytosol)
   Genes: MHIAMECG_00535 or MHIAMECG_00876
   KEGG R03921; MetaNetX MNXR99590

63. Fructose-1-phosphate kinase (FRUK), EC 2.7.1.56
   ATP + D-Fructose 1-phosphate => ADP + D-Fructose 1,6-bisphosphate + H+  (cytosol)
   Genes: MHIAMECG_02342
   Rhea 14213, 14214; MetaNetX MNXR99652

64. Fructoselysine Kinase (FRULYSK)
   ATP + Fructoselysine => ADP + Fructoselysine Phosphate + H+  (cytosol)
   Genes: MHIAMECG_01170
   MetaNetX MNXR99655

65. Galactarate dehydratase (GALCTD), EC 4.2.1.42
   D-Galactarate => 5-Dehydro-4-deoxy-D-glucarate + H2O  (cytosol)
   Rhea 16005, 16006; KEGG R05608; MetaNetX MNXR99955

66. 5-dehydro-4-deoxyglucarate aldolase (GLCRAL), EC 4.1.2.20
   5-Dehydro-4-deoxy-D-glucarate => 2-Hydroxy-3-oxopropanoate + Pyruvate  (cytosol)
   Rhea 27726, 27727; KEGG R02754; MetaNetX MNXR100219

67. Hydroxypyruvate isomerase (HPYRI), EC 5.3.1.22
   Hydroxypyruvate <=> 2-Hydroxy-3-oxopropanoate  (cytosol)
   Genes: MHIAMECG_01873
   Rhea 11952, 11953; KEGG R01394; MetaNetX MNXR100692

68. Galactonate dehydratase (GALCTND), EC 4.2.1.140, 4.2.1.6
   D-Galactonate => 2-Dehydro-3-deoxy-D-galactonate + H2O  (cytosol)
   Rhea 18649, 18650; KEGG R03033; MetaNetX MNXR99957

69. 2-dehydro-3-deoxygalactonokinase (DDGALK), EC 2.7.1.178, 2.7.1.58
   2-Dehydro-3-deoxy-D-galactonate + ATP => 2-Dehydro-3-deoxy-D-galactonate 6-phosphate + ADP + H+  (cytosol)
   Rhea 16525, 16526; KEGG R03387; MetaNetX MNXR97213

70. A-galactosidase (melibiose) (GALS3), EC 3.2.1.22
   H2O + Melibiose => D-Galactose + D-Glucose  (cytosol)
   Genes: MHIAMECG_03810
   MetaNetX MNXR138470

71. Galactokinase (GALKr), EC 2.7.1.6
   ATP + D-Galactose <=> ADP + Alpha-D-Galactose 1-phosphate + H+  (cytosol)
   Genes: MHIAMECG_01745
   Rhea 13553, 13554; KEGG R01092; MetaNetX MNXR99985

72. UDPglucose--hexose-1-phosphate uridylyltransferase (UGLT), EC 2.7.7.12
   Alpha-D-Galactose 1-phosphate + UDPglucose <=> D-Glucose 1-phosphate + UDPgalactose  (cytosol)
   Rhea 13989, 13990; KEGG R00955; MetaNetX MNXR143436

73. UDPglucose 4-epimerase (UDPG4E), EC 5.1.3.2
   UDPglucose <=> UDPgalactose  (cytosol)
   Genes: MHIAMECG_00895 or MHIAMECG_00941 or MHIAMECG_01700 or MHIAMECG_01809
   Rhea 22168, 22169; KEGG R00291; MetaNetX MNXR143428

74. Gamma-glutamyl-gamma-aminobutyric acid hydrolase (GGGABAH), EC 3.5.1.94
   Gamma-glutamyl-gamma aminobutyric acid + H2O => 4-Aminobutanoate + L-Glutamate  (cytosol)
   Genes: MHIAMECG_03026
   Rhea 19737, 19738; KEGG R07419; MetaNetX MNXR100114

75. Gamma glutamyl putrescine synthase (GGPTRCS), EC 6.3.1.11
   ATP + L-Glutamate + Putrescine => ADP + Gamma-glutamyl-putrescine + H+ + Phosphate  (cytosol)
   MetaNetX MNXR100132

76. Gamma glutamyl putrescine oxidase (GGPTRCO)
   Gamma-glutamyl-putrescine + H2O + O2 => Gamma-glutamyl-gamma-butyraldehyde + Hydrogen peroxide + Ammonium  (cytosol)
   Genes: MHIAMECG_01542
   MetaNetX MNXR100131

77. Glucarate dehydratase (GLCRD), EC 4.2.1.40
   D-Glucarate => 5-Dehydro-4-deoxy-D-glucarate + H2O  (cytosol)
   Rhea 14573, 14574; KEGG R02752; MetaNetX MNXR100220

78. Galactitol-1-phosphate dehydrogenase (GLTPD), EC 1.1.1.251
   Galactitol 1-phosphate + NAD+ <=> H+ + NADH + D-Tagatose 6-phosphate  (cytosol)
   Genes: MHIAMECG_03620
   KEGG R05571; MetaNetX MNXR100275

79. Phosphofructokinase (PFK_2), EC 2.7.1.11, 2.7.1.144, 2.7.1.56
   ATP + D-Tagatose 6-phosphate => ADP + H+ + D-Tagatose 1,6-biphosphate  (cytosol)
   Genes: MHIAMECG_00488
   Rhea 12420, 12421; KEGG R03236; MetaNetX MNXR102509

80. Phosphogluconate phosphatase (GNP)
   6-Phospho-D-gluconate + H2O => D-Gluconate + Phosphate  (cytosol)
   Genes: MHIAMECG_01706

81. Glucuronate isomerase (D-galacturonate) (GUI2), EC 5.3.1.12
   D-Galacturonate <=> D-Tagaturonate  (cytosol)
   Genes: MHIAMECG_01726
   KEGG R01983; MetaNetX MNXR100469

82. Tagaturonate reductase (TAGURr), EC 1.1.1.58
   D-Altronate + NAD+ <=> H+ + NADH + D-Tagaturonate  (cytosol)
   Genes: MHIAMECG_01729
   Rhea 17813, 17814; KEGG R02555; MetaNetX MNXR104710

83. Hydroxypyruvate reductase (NADH) (HPYRRx), EC 1.1.1.26, 1.1.1.29, 1.1.1.81
   H+ + Hydroxypyruvate + NADH => (R)-Glycerate + NAD+  (cytosol)
   Genes: MHIAMECG_00865
   Rhea 17905, 17906; KEGG R01388; MetaNetX MNXR100325

84. Hydroxypyruvate reductase (NADPH) (HPYRRy), EC 1.1.1.79, 1.1.1.81
   H+ + Hydroxypyruvate + NADPH => (R)-Glycerate + NADP+  (cytosol)
   Genes: MHIAMECG_00865
   Rhea 18657, 18658; KEGG R01392; MetaNetX MNXR100336

85. Acetyl-CoA:hexanoate-CoA transferase (HXCT), EC 2.8.3.8
   Acetyl-CoA + Hexanoate (n-C6:0) => Acetate + Hexanoyl-CoA (n-C6:0CoA)  (cytosol)
   Genes: MHIAMECG_03950 or MHIAMECG_03951
   MetaNetX MNXR100751

86. Ketoinositol reductase (INOSR)
   2-Inosose + H+ + NADPH => Myo-Inositol + NADP+  (cytosol)
   Genes: MHIAMECG_01061
   MetaNetX MNXR100838

87. Myo-Inositol:oxygen oxidoreductase (INOSTO), EC 1.13.99.1
   Myo-Inositol + O2 <=> D-Glucuronate + H2O + H+  (cytosol)
   Rhea 23696, 23697; KEGG R01184; MetaNetX MNXR100839

88. Glucuronate isomerase (D-glucuronate) (GUI1), EC 5.3.1.12
   D-Glucuronate <=> D-Fructuronate  (cytosol)
   Genes: MHIAMECG_01726
   Rhea 13049, 13050; KEGG R01482; MetaNetX MNXR100468

89. Mannonate oxidoreductase (MANAO), EC 1.1.1.57
   D-Mannonate + NAD+ <=> D-Fructuronate + H+ + NADH  (cytosol)
   Rhea 15729, 15730; KEGG R02454; MetaNetX MNXR101389

90. B-galactosidase (LACZpp), EC 3.2.1.108, 3.2.1.23
   H2O + Lactose => D-Galactose + D-Glucose  (periplasm)
   Rhea 10076, 10077; KEGG R01100, R06114; MetaNetX MNXR101000

91. Lactaldehyde dehydrogenase (LCADi), EC 1.2.1.22
   H2O + L-Lactaldehyde + NAD+ => 2 H+ + L-Lactate + NADH  (cytosol)
   Genes: MHIAMECG_00525 or MHIAMECG_01892 or MHIAMECG_02157 or MHIAMECG_03900 or MHIAMECG_03973
   Rhea 14277, 14278; KEGG R01446; MetaNetX MNXR101018

92. Lacaldehyde reductase (S-propane-1,2-diol forming) (LCARS), EC 1.1.1.77
   H+ + L-Lactaldehyde + NADH <=> (S)-Propane-1,2-diol + NAD+  (cytosol)
   Genes: MHIAMECG_00525
   Rhea 15933, 15934; KEGG R02258; MetaNetX MNXR95714

93. Lacaldehyde reductase (S-propane-1,2-diol forming) (LCARSyi)
   H+ + L-Lactaldehyde + NADPH => (S)-Propane-1,2-diol + NADP+  (cytosol)

94. Malate decarboxylating oxidoreductase (decarboxylating) (MALDDH), EC 1.1.1.83
   D-Malate + NAD+ => CO2 + NADH + Pyruvate  (cytosol)
   Genes: MHIAMECG_03009
   Rhea 18365, 18366; KEGG R00215; MetaNetX MNXR101339

95. 3-Methylbutanoyl-CoA:(acceptor) 2,3-oxidoreductase (MBCOAi), EC 1.3.8.4, 1.3.8.7, 1.3.99.10
   FAD + Isovaleryl-CoA <=> 3-Methylbut-2-enoyl-CoA + FADH2  (cytosol)
   Rhea 12276, 12277; KEGG R04095; MetaNetX MNXR95318

96. Maltodextrin glucosidase (maltoheptaose) (MLTG5), EC 3.2.1.20
   H2O + Maltoheptaose => D-Glucose + Maltohexaose  (cytosol)
   Genes: MHIAMECG_03340
   MetaNetX MNXR101623

97. Maltodextrin glucosidase (maltohexaose) (MLTG4), EC 3.2.1.20
   H2O + Maltohexaose => D-Glucose + Maltopentaose  (cytosol)
   Genes: MHIAMECG_03340
   MetaNetX MNXR101622

98. Maltodextrin glucosidase (maltopentaose) (MLTG3), EC 3.2.1.20, 3.2.1.74
   H2O + Maltopentaose => D-Glucose + Maltotetraose  (cytosol)
   Genes: MHIAMECG_03340
   MetaNetX MNXR101621

99. Maltodextrin glucosidase (maltotetraose) (MLTG2)
   H2O + Maltotetraose => D-Glucose + Maltotriose  (cytosol)
   Genes: MHIAMECG_03340
   MetaNetX MNXR101620

100. Maltodextrin glucosidase (maltotriose) (MLTG1), EC 3.2.1.20
   H2O + Maltotriose => D-Glucose + Maltose  (cytosol)
   Genes: MHIAMECG_03340
   MetaNetX MNXR101619

101. Maltose trehalose isomerase (MTI), EC 5.4.99.16
   Trehalose <=> Maltose  (cytosol)
   Rhea 15145, 15146; KEGG R01557, R06218; MetaNetX MNXR101757

102. Methylmalonyl-CoA mutase (MMM2), EC 5.4.99.2
   Succinyl-CoA => (R)-Methylmalonyl-CoA  (cytosol)
   Rhea 22888, 22889; KEGG R00833; MetaNetX MNXR101661

103. Methylmalonyl-CoA epimerase (MME), EC 5.1.99.1
   (R)-Methylmalonyl-CoA <=> (S)-Methylmalonyl-CoA  (cytosol)
   Genes: MHIAMECG_00019
   Rhea 20553, 20554; KEGG R02765; MetaNetX MNXR101657

104. Methylmalonyl-CoA decarboxylase (MMCD), EC 4.1.1.41, 4.1.1.9
   H+ + (S)-Methylmalonyl-CoA => CO2 + Propanoyl-CoA  (cytosol)
   Rhea 21396, 21397; KEGG R00923; MetaNetX MNXR101656

105. 2-methylcitrate synthase (MCITS), EC 2.3.3.5
   H2O + Oxaloacetate + Propanoyl-CoA => 2-Methylcitrate + CoA + H+  (cytosol)
   Genes: MHIAMECG_00039
   Rhea 23780, 23781; KEGG R00931; MetaNetX MNXR101417

106. 2-methylcitrate dehydratase (MCITD), EC 4.2.1.79
   2-Methylcitrate => Cis-2-Methylaconitate + H2O  (cytosol)
   Rhea 17725, 17726; KEGG R04424; MetaNetX MNXR101413

107. 2-methylisocitrate dehydratase (MICITDr), EC 4.2.1.99
   Cis-2-Methylaconitate + H2O <=> Methylisocitrate  (cytosol)
   Rhea 17941, 17942; KEGG R04425; MetaNetX MNXR101580

108. Propanoyl-CoA:NADP+ 2-oxidoreductase (PCNO), EC 1.3.1.-, 1.3.1.84
   NADP+ + Propanoyl-CoA <=> H+ + NADPH + Propenoyl-CoA  (cytosol)
   Genes: MHIAMECG_02990
   Rhea 26454, 26455; KEGG R00919; MetaNetX MNXR102415

109. Phosphate acetyltransferase (PTA2), EC 2.3.1.222, 2.3.1.8
   Phosphate + Propanoyl-CoA => CoA + Propanoyl phosphate  (cytosol)
   Genes: MHIAMECG_00573
   Rhea 28046, 28047; KEGG R00921; MetaNetX MNXR102416

110. D-mannonate hydrolyase (MNNH), EC 4.2.1.8
   D-Mannonate => 2-Dehydro-3-deoxy-D-gluconate + H2O  (cytosol)
   Genes: MHIAMECG_03618
   Rhea 20097, 20098; KEGG R05606; MetaNetX MNXR138624

111. 2-oxopent-4-enoate hydratase (OP4ENH), EC 4.2.1.80
   H2O + 2-Oxopent-4-enoate => 4-Hydroxy-2-oxopentanoate  (cytosol)
   Rhea 22580, 22581; MetaNetX MNXR126136

112. 4-hydroxy-2-oxopentanoate aldolase (HOPNTAL), EC 4.1.2.n4, 4.1.3.39
   4-Hydroxy-2-oxopentanoate => Acetaldehyde + Pyruvate  (cytosol)
   KEGG R00750; MetaNetX MNXR100679

113. Phosphoglycolate phosphatase (PGLYCP), EC 3.1.3.18
   2-Phosphoglycolate + H2O => Glycolate + Phosphate  (cytosol)
   Genes: MHIAMECG_00839 or MHIAMECG_01433
   Rhea 14369, 14370; KEGG R01334; MetaNetX MNXR102543

114. Phosphomannomutase (PMANM), EC 5.4.2.8
   D-Mannose 1-phosphate <=> D-Mannose 6-phosphate  (cytosol)
   Genes: MHIAMECG_01440
   Rhea 11140, 11141; KEGG R01818; MetaNetX MNXR101729

115. Mannose 6-phosphate phosphatase (MN6PP)
   H2O + D-Mannose 6-phosphate => D-Mannose + Phosphate  (cytosol)
   Genes: MHIAMECG_00216 or MHIAMECG_00711 or MHIAMECG_01860
   Rhea 28554, 28555; MetaNetX MNXR101671

116. Phosphopentomutase (PPM), EC 5.4.2.2, 5.4.2.7
   Alpha-D-Ribose 1-phosphate <=> Alpha-D-Ribose 5-phosphate  (cytosol)
   Genes: MHIAMECG_02945
   MetaNetX MNXR103115

117. Ribose 5-phosphate phosphatase (R5PP)
   H2O + Alpha-D-Ribose 5-phosphate => Phosphate + D-Ribose  (cytosol)
   Genes: MHIAMECG_00197 or MHIAMECG_00216 or MHIAMECG_01706 or MHIAMECG_01860
   MetaNetX MNXR103410

118. Ribokinase (RBK), EC 2.7.1.15
   ATP + D-Ribose => ADP + H+ + Alpha-D-Ribose 5-phosphate  (cytosol)
   Genes: MHIAMECG_00747
   MetaNetX MNXR103431

119. Ribulose-5-Phosphate Phosphatase (RU5PP)
   H2O + D-Ribulose 5-phosphate => Phosphate + D-Ribulose  (cytosol)

120. Sucrose hydrolyzing enzyme (SUCR), EC 2.4.1.10, 2.4.1.4, 2.4.1.9, 3.2.1.10, 3.2.1.20, 3.2.1.26, 3.2.1.48
   H2O + Sucrose => D-Fructose + D-Glucose  (cytosol)
   Genes: MHIAMECG_00876 or MHIAMECG_03340
   KEGG R00801, R06087; MetaNetX MNXR104638

121. Trehalose-6-phosphate hydrolase (TRE6PH), EC 3.2.1.122, 3.2.1.93
   H2O + Alpha,alpha'-Trehalose 6-phosphate => D-Glucose 6-phosphate + D-Glucose  (cytosol)
   Genes: MHIAMECG_02200 or MHIAMECG_03340
   Rhea 23008, 23009; KEGG R00837, R06113; MetaNetX MNXR104925

122. Acyl-CoA dehydrogenase (pentanoyl-CoA) (VCOAD)
   FAD + Pentanoyl-CoA <=> FADH2 + Pent-2-enoyl-CoA  (cytosol)
   Rhea 43456, 43457; MetaNetX MNXR105196

123. Xylose isomerase (XYLI1), EC 5.3.1.5
   D-Xylose <=> D-Xylulose  (cytosol)
   Genes: MHIAMECG_01873 or MHIAMECG_03219
   Rhea 22816, 22817; KEGG R01432; MetaNetX MNXR105253

124. Xylulokinase (XYLK), EC 2.7.1.17
   ATP + D-Xylulose => ADP + H+ + D-Xylulose 5-phosphate  (cytosol)
   Genes: MHIAMECG_00917 or MHIAMECG_03218 or MHIAMECG_04290
   Rhea 10964, 10965; KEGG R01639; MetaNetX MNXR105255

125. L-xylulokinase (XYLK2), EC 2.7.1.53
   ATP + L-Xylulose => ADP + H+ + L-Xylulose 5-phosphate  (cytosol)
   Rhea 18869, 18870; KEGG R01901; MetaNetX MNXR138925

Genes: MHIAMECG_01287, MHIAMECG_00865, MHIAMECG_01101, MHIAMECG_03617, MHIAMECG_01775, MHIAMECG_03932, MHIAMECG_03950, MHIAMECG_03951, MHIAMECG_04311, MHIAMECG_00836, MHIAMECG_02990, MHIAMECG_03207, MHIAMECG_03973, MHIAMECG_00525, MHIAMECG_01892, MHIAMECG_02157, MHIAMECG_03900, MHIAMECG_02159, MHIAMECG_01450, MHIAMECG_01706, MHIAMECG_03586, MHIAMECG_01174, MHIAMECG_01730, MHIAMECG_03220, MHIAMECG_00446, MHIAMECG_02477, MHIAMECG_03621, MHIAMECG_03406, MHIAMECG_00747, MHIAMECG_01858, MHIAMECG_00216, MHIAMECG_01860, MHIAMECG_00711, MHIAMECG_00535, MHIAMECG_00876, MHIAMECG_02342, MHIAMECG_01166, MHIAMECG_01170, MHIAMECG_00197, MHIAMECG_00835, MHIAMECG_01745, MHIAMECG_03810, MHIAMECG_03026, MHIAMECG_01542, MHIAMECG_03620, MHIAMECG_03019, MHIAMECG_03381, MHIAMECG_01438, MHIAMECG_01726, MHIAMECG_01790, MHIAMECG_02049, MHIAMECG_01873, MHIAMECG_01061, MHIAMECG_03702, MHIAMECG_03009, MHIAMECG_00218, MHIAMECG_00765, MHIAMECG_01791, MHIAMECG_00037, MHIAMECG_00039, MHIAMECG_03340, MHIAMECG_00019, MHIAMECG_03618, MHIAMECG_00488, MHIAMECG_00839, MHIAMECG_01433, MHIAMECG_03413, MHIAMECG_01440, MHIAMECG_00505, MHIAMECG_02945, MHIAMECG_00573, MHIAMECG_00445, MHIAMECG_00444, MHIAMECG_01729, MHIAMECG_02200, MHIAMECG_00895, MHIAMECG_00941, MHIAMECG_01700, MHIAMECG_01809, MHIAMECG_03219, MHIAMECG_00917, MHIAMECG_03218, MHIAMECG_04290